One subsystem of Gut microbiome atlas model msp_0648, a genome-scale metabolic model of Holdemanella biformis (metagenomic species pangenome msp_0648): 17 reactions.
The model file names no subsystems; reactions are grouped by the subsystem or pathway that their identifiers have in BiGG, VMH, KEGG or MetaCyc, so a group may be only a fragment of its pathway.

1. L-Tyrosine:tRNA(Tyr) ligase (AMP-forming), EC 6.1.1.1
   ATP + H+ + L-Tyrosine + tRNA(Tyr) → PPi + AMP + L-Tyrosyl-tRNA(Tyr)  (cytosol)

2. L-Alanine:tRNA(Ala) ligase (AMP-forming), EC 6.1.1.7
   ATP + L-Alanine + H+ + tRNA(Ala) → PPi + AMP + L-Alanyl-tRNA  (cytosol)

3. L-Arginine:tRNA(Arg) ligase (AMP-forming), EC 6.1.1.19
   ATP + L-Arginine + H+ + tRNA(Arg) → PPi + AMP + L-Arginyl-tRNA  (cytosol)

4. L-Asparagine:tRNA(Asn) ligase (AMP-forming), EC 6.1.1.22
   ATP + H+ + L-Asparagine + tRNA(Asn) → PPi + AMP + Asn-tRNA(Asn)  (cytosol)

5. L-Cysteine:tRNA(Cys) ligase (AMP-forming), EC 6.1.1.16
   ATP + H+ + L-Cysteine + tRNA(Cys) → PPi + AMP + L-Cysteinyl-tRNA(Cys)  (cytosol)

6. Glycine:tRNA(Gly) ligase (AMP-forming), EC 6.1.1.14
   ATP + Glycine + H+ + tRNA(Gly) → PPi + AMP + Glycyl-tRNA(Gly)  (cytosol)

7. L-Histidine:tRNA(His) ligase (AMP-forming), EC 6.1.1.21
   ATP + H+ + L-Histidine + tRNA(His) → PPi + AMP + L-Histidyl-tRNA(His)  (cytosol)

8. L-Isoleucine:tRNA(Ile) ligase (AMP-forming), EC 6.1.1.5
   ATP + H+ + L-Isoleucine + tRNA(Ile) → PPi + AMP + L-Isoleucyl-tRNA(Ile)  (cytosol)

9. L-Leucine:tRNA(Leu) ligase (AMP-forming), EC 6.1.1.4
   ATP + H+ + L-Leucine + tRNA(Leu) → PPi + AMP + L-Leucyl-tRNA  (cytosol)

10. L-Methionine:tRNAMet ligase (AMP-forming), EC 6.1.1.10
   ATP + L-Methionine + H+ + tRNA(Met) → PPi + AMP + L-Methionyl-tRNA  (cytosol)

11. L-Phenylalanine:tRNA(Ala) ligase (AMP-forming), EC 6.1.1.20
   ATP + L-Phenylalanine + H+ + tRNA(Phe) → PPi + AMP + L-Phenylalanyl-tRNA(Phe)  (cytosol)

12. L-Proline:tRNA(Pro) ligase (AMP-forming), EC 6.1.1.15
   ATP + H+ + L-Proline + tRNA(Pro) → PPi + AMP + L-Prolyl-tRNA(Pro)  (cytosol)

13. L-Serine:tRNA(Ser) ligase (AMP-forming), EC 6.1.1.11
   ATP + L-Serine + tRNA(Ser) → PPi + AMP + L-Seryl-tRNA(Ser)  (cytosol)

14. L-Threonine:tRNA(Thr) ligase (AMP-forming), EC 6.1.1.3
   ATP + L-Threonine + tRNA(Thr) → PPi + AMP + L-Threonyl-tRNA(Thr)  (cytosol)

15. L-Tryptophan -tRNA(Trp) ligase (AMP-forming), EC 6.1.1.2
   ATP + L-Tryptophan + H+ + tRNA(Trp) → PPi + AMP + L-Tryptophanyl-tRNA(Trp)  (cytosol)

16. L-Valine:tRNAVal ligase (AMP-forming), EC 6.1.1.9
   ATP + H+ + L-Valine + tRNA(Val) → PPi + AMP + L-Valyl-tRNA(Val)  (cytosol)

17. L-Aspartate:tRNA(Asp) ligase (AMP-forming), EC 6.1.1.12, 6.1.1.23
   ATP + L-Aspartate + H+ + tRNA(Asp) → PPi + AMP + L-Aspartyl-tRNA(Asp)  (cytosol)

Subsystem: Aminoacyl-tRNA biosynthesis